Transport [c, lp] in Saccharomyces cerevisiae S288C
Subsystem of The Consensus Genome-Scale Metabolic Model of Yeast (hongzhonglu/digital_cell_course), a genome-scale metabolic model of Saccharomyces cerevisiae S288C. It holds 34 reactions.

- ergosterol [cytoplasm] ⇌ ergosterol [lipid particle]. ergosterol transport, no gene assigned. MetaNetX MNXR97950.
- H+ [cytoplasm] ⇌ H+ [lipid particle]. H+ diffusion, no gene assigned. MetaNetX MNXR100765.
- CoA [cytoplasm] ⇌ CoA [lipid particle]. coenzyme A: cytoplasm to LP, no gene assigned. PMID 22672422. KEGG R00197; MetaNetX MNXR138960. MetaNetX ID curated (PR #220)
- palmitate [cytoplasm] ⇌ palmitate [lipid particle]. hexadecanoate (n-C16:0) transport, cytoplasm-lipid particle, no gene assigned. MetaNetX MNXR99101.
- palmitoleate [cytoplasm] ⇌ palmitoleate [lipid particle]. hexadecenoate (n-C16:1) transport, cytoplasm-lipid particle, no gene assigned.
- stearate [cytoplasm] ⇌ stearate [lipid particle]. octadecanoate (n-C18:0) transport, cytoplasm-lipid particle, no gene assigned. MetaNetX MNXR99109.
- oleate [cytoplasm] ⇌ oleate [lipid particle]. octadecenoate (n-C18:1) transport, cytoplasm-lipid particle, no gene assigned. MetaNetX MNXR99110.
- lauroyl-CoA [cytoplasm] ⇌ lauroyl-CoA [lipid particle]. lauroyl-CoA transport, cytoplasm-lipid particle, no gene assigned.
- myristoyl-CoA [cytoplasm] ⇌ myristoyl-CoA [lipid particle]. myristoyl-CoA transport, cytoplasm-lipid particle, no gene assigned.
- palmitoyl-CoA [cytoplasm] ⇌ palmitoyl-CoA [lipid particle]. palmitoyl-CoA transport, cytoplasm-lipid particle, no gene assigned. MetaNetX MNXR103046.
- palmitoleoyl-CoA(4-) [cytoplasm] ⇌ palmitoleoyl-CoA(4-) [lipid particle]. palmitoleoyl-CoA transport, cytoplasm-lipid particle, no gene assigned.
- stearoyl-CoA [cytoplasm] ⇌ stearoyl-CoA [lipid particle]. stearoyl-CoA transport, cytoplasm-lipid particle, no gene assigned. MetaNetX MNXR104598.
- oleoyl-CoA [cytoplasm] ⇌ oleoyl-CoA [lipid particle]. oleoyl-CoA transport, cytoplasm-lipid particle, no gene assigned. MetaNetX MNXR128426.
- glycerol 3-phosphate [cytoplasm] ⇌ glycerol 3-phosphate [lipid particle]. glycerol 3-phosphate transport, cytoplasm-lipid particle, no gene assigned. MetaNetX MNXR100308.
- dihydroxyacetone phosphate [cytoplasm] ⇌ dihydroxyacetone phosphate [lipid particle]. dihydroxyacetone phosphate transport, cytoplasm-lipid particle, no gene assigned. MetaNetX MNXR97366.
- NADPH [cytoplasm] ⇌ NADPH [lipid particle]. NADPH transport, cytoplasm-lipid particle, no gene assigned. MetaNetX MNXR101894.
- NADP(+) [cytoplasm] ⇌ NADP(+) [lipid particle]. NADP(+) transport, cytoplasm-lipid particle, no gene assigned. MetaNetX MNXR101896.
- ATP [cytoplasm] ⇌ ATP [lipid particle]. ATP transport, cytoplasm-lipid particle, no gene assigned. MetaNetX MNXR96140.
- AMP [cytoplasm] ⇌ AMP [lipid particle]. AMP transport, cytoplasm-lipid particle, no gene assigned. MetaNetX MNXR95830.
- diphosphate [cytoplasm] ⇌ diphosphate [lipid particle]. diphosphate transport, cytoplasm-lipid particle, no gene assigned. MetaNetX MNXR103112.
- diglyceride (1-16:0, 2-16:1) [cytoplasm] ⇌ diglyceride (1-16:0, 2-16:1) [lipid particle]. diglyceride (1-16:0, 2-16:1) transport, cytoplasm-lipid particle, no gene assigned.
- diglyceride (1-16:1, 2-16:1) [cytoplasm] ⇌ diglyceride (1-16:1, 2-16:1) [lipid particle]. diglyceride (1-16:1, 2-16:1) transport, cytoplasm-lipid particle, no gene assigned.
- diglyceride (1-18:0, 2-16:1) [cytoplasm] ⇌ diglyceride (1-18:0, 2-16:1) [lipid particle]. diglyceride (1-18:0, 2-16:1) transport, cytoplasm-lipid particle, no gene assigned.
- diglyceride (1-18:1, 2-16:1) [cytoplasm] ⇌ diglyceride (1-18:1, 2-16:1) [lipid particle]. diglyceride (1-18:1, 2-16:1) transport, cytoplasm-lipid particle, no gene assigned.
- diglyceride (1-16:0, 2-18:1) [cytoplasm] ⇌ diglyceride (1-16:0, 2-18:1) [lipid particle]. diglyceride (1-16:0, 2-18:1) transport, cytoplasm-lipid particle, no gene assigned.
- diglyceride (1-16:1, 2-18:1) [cytoplasm] ⇌ diglyceride (1-16:1, 2-18:1) [lipid particle]. diglyceride (1-16:1, 2-18:1) transport, cytoplasm-lipid particle, no gene assigned.
- diglyceride (1-18:0, 2-18:1) [cytoplasm] ⇌ diglyceride (1-18:0, 2-18:1) [lipid particle]. diglyceride (1-18:0, 2-18:1) transport, cytoplasm-lipid particle, no gene assigned.
- diglyceride (1-18:1, 2-18:1) [cytoplasm] ⇌ diglyceride (1-18:1, 2-18:1) [lipid particle]. diglyceride (1-18:1, 2-18:1) transport, cytoplasm-lipid particle, no gene assigned.
- H2O [cytoplasm] ⇌ H2O [lipid particle]. H2O transport, cytoplasm-lipid particle, no gene assigned. MetaNetX MNXR98641.
- glycerol [lipid particle] ⇌ glycerol [cytoplasm]. glycerol transport, lipid particle-cytoplasm, no gene assigned. MetaNetX MNXR100343.
- docosanoyl-CoA [lipid particle] ⇌ docosanoyl-CoA [cytoplasm]. docosanoyl-CoA transport, lipid particle-cytoplasm, no gene assigned.
- tetracosanoyl-CoA [lipid particle] ⇌ tetracosanoyl-CoA [cytoplasm]. tetracosanoyl-CoA transport, lipid particle-cytoplasm, no gene assigned. MetaNetX MNXR137463.
- hexacosanoyl-CoA [lipid particle] ⇌ hexacosanoyl-CoA [cytoplasm]. hexacosanoyl-CoA transport, lipid particle-cytoplasm, no gene assigned. MetaNetX MNXR124347.
- farnesyl diphosphate [cytoplasm] ⇌ farnesyl diphosphate [lipid particle]. farnesyl diphosphate transport, no gene assigned. MetaNetX MNXR99646. added after Gapfilling (PR #185); seed:rxn13290; unknown transporter